AGORA2 Streptococcus mitis 11 5: Purine catabolism
Organism: Streptococcus mitis 11 5
10 reactions and 13 genes.

- 5-amino-1-(5-phospho-D-ribosyl)imidazole-4-carboxylate + H+ -> 5-amino-1-(5-phospho-D-ribosyl)imidazole + CO2 in the cytosol. 5aizc decarboxylase (EC 4.1.1.21), encoded by (D064_RS18580 and D064_RS18575) or D064_RS18580 or D064_RS18575.
- 5-Hydroxyisourate + H2O <-> 5-Hydroxy-2-oxo-4-ureido-2,5-dihydro-1H-imidazole-5-carboxylate + H+ in the cytosol. 5-Hydroxyisourate amidohydrolase, encoded by D064_RS11920 or WP_004254468.1.
- Nebularine + phosphate <-> Purine + alpha-D-Ribose 1-phosphate in the cytosol. Purine nucleoside:orthophosphate ribosyltransferase, encoded by WP_004258787.1 or deoD.
- Guanosine + phosphate <-> Guanine + alpha-D-Ribose 1-phosphate in the cytosol. Purine-Nucleoside Phosphorylase (Guanosine) (EC 2.4.2.1, 2.4.2.15), encoded by (D064_RS19860 or D064_RS19865) or (WP_004258787.1 or deoD).
- Deoxyguanosine + phosphate <-> 2-Deoxy-D-ribose 1-phosphate + Guanine in the cytosol. Purine-Nucleoside Phosphorylase (Deoxyguanosine) (EC 2.4.2.1, 2.4.2.4), encoded by (D064_RS19865 or D064_RS19860) or (deoD or WP_004258787.1).
- 2-deoxyadenosine + phosphate <-> 2-Deoxy-D-ribose 1-phosphate + Adenine in the cytosol. Purine-Nucleoside Phosphorylase (Deoxyadenosine) (EC 2.4.2.1), encoded by (D064_RS19860 or D064_RS19865) or (WP_004258787.1 or deoD).
- Deoxyinosine + phosphate <-> 2-Deoxy-D-ribose 1-phosphate + Hypoxanthine in the cytosol. Purine-Nucleoside Phosphorylase (Deoxyinosine) (EC 2.4.2.1, 2.4.2.4), encoded by (D064_RS19865 or D064_RS19860) or (deoD or WP_004258787.1).
- Inosine + phosphate <-> Hypoxanthine + alpha-D-Ribose 1-phosphate in the cytosol. Purine-Nucleoside Phosphorylase (Inosine) (EC 2.4.2.1, 2.4.2.15), encoded by (D064_RS19860 or D064_RS19865) or (deoD or WP_004258787.1).
- phosphate + Urate-3-ribonucleoside <-> alpha-D-Ribose 1-phosphate + Urate in the cytosol. Urate-3-ribonucleoside:orthophosphate D-ribosyltransferase, encoded by WP_004258801.1 or D064_RS19890.
- 5-Phospho-alpha-D-ribose 1-diphosphate + Xanthine -> Diphosphate + Xanthosine 5-phosphate in the cytosol. xanthine phosphoribosyltransferase (EC 2.4.2.22, 2.4.2.8), encoded by D064_RS13460 or (WP_004256023.1 or D064_RS15080).